Escherichia coli K12 SEED model (ModelSEED/ProjectNotebooks), a genome-scale metabolic model of Escherichia coli K-12: subsystems with one or two reactions
The model file names no subsystems; reactions are grouped by the subsystem or pathway that their identifiers have in BiGG, VMH, KEGG or MetaCyc, so a group may be only a fragment of its pathway.

- H2O + O2 + Dopamine → NH3 + H2O2 + Protocatechuatealdehyde in the cytosol. 4-(2-Aminoethyl)-1,2-benzenediol:oxygen (EC 1.4.3.4), encoded by peg.1376.
- H2O + O2 + Tyramine → NH3 + H2O2 + 4-Hydroxyphenylacetaldehyde in the cytosol. Tyramine:oxygen oxidoreductase(deaminating)(flavin-containing) (EC 1.4.3.4), encoded by peg.1376.
Subsystem: Tyrosine metabolism

- H2O + 5'-Deoxyadenosine → Adenine + 5'-deoxyribose in the cytosol. 5'-deoxyadenosine nuclosidase, encoded by peg.160.
Subsystem: 5'-deoxyadenosine degradation II

- D-Arabinose5-phosphate ⇌ D-Ribulose5-phosphate in the cytosol. D-Arabinose-5-phosphate ketol-isomerase (EC 5.3.1.13), encoded by (peg.2663) or (peg.3140).
Subsystem: superpathway of (Kdo)2-lipid A biosynthesis

- ATP + H+ + ocdca + ACP → PPi + AMP + Octadecanoyl-ACP in the cytosol. acyl-[acyl-carrier-protein] synthetase  (n-C18:0) (EC 6.2.1.20), encoded by peg.2789 and peg.1079.
Subsystem: heptadecane biosynthesis

- ATP + H+ + Decanoate + ACP → PPi + AMP + Decanoyl-ACP in the cytosol. acyl-[acyl-carrier-protein] synthetase  (n-C10:0) (EC 6.2.1.20), encoded by peg.2789 and peg.1079.
Subsystem: 9-decynoate biosynthesis

- trans-Aconitate ⇌ cis-Aconitate in the cytosol. trans-Aconitate delta2-delta3-isomerase (EC 5.3.3.7), spontaneous (no gene).
Subsystem: itaconate biosynthesis II

- NAD + CoA + 2-Oxoglutarate → NADH + CO2 + Succinyl-CoA in the cytosol. 2-Oxogluterate dehydrogenase (EC 1.2.1.M9, 1.2.4.2, 1.8.1.4), encoded by peg.116 and peg.718 and peg.719.
Subsystem: superpathway of cytosolic glycolysis (plants), pyruvate dehydrogenase and TCA cycle

- H2O + Ala-Ala → 2 D-Alanine in the cytosol. D-Ala-D-Ala dipeptidase (EC 3.4.13.22), encoded by peg.1475.
Subsystem: vancomycin resistance I

- L-Alanine ⇌ D-Alanine in the cytosol. L-Alanine racemase (EC 5.1.1.1), encoded by (peg.3963) or (peg.1176).
- ATP + 2 D-Alanine ⇌ ADP + Phosphate + H+ + Ala-Ala in the cytosol. D-AlanineD-Alanine ligase (ADP-forming) (EC 6.3.2.4), encoded by (peg.378) or (peg.93).
Subsystem: D-Alanine metabolism

- L-alanine-D-glutamate ⇌ L-alanine-L-glutamate in the cytosol. L-alanyl-gamma-glutamate epimerase (EC 5.1.1.-, 5.1.1.20), encoded by peg.1313.
- H2O + L-alanine-L-glutamate → L-Glutamate + L-Alanine in the cytosol. L-alanyl-gamma-L-glutamate peptidase (EC 3.4.13.18), encoded by peg.232.
Subsystem: muropeptide degradation

- L-Alanine [extracellular] ⇌ L-Alanine [perisplam]. L-alanine transport via diffusion (extracellular to periplasm), encoded by (peg.236) or (peg.914) or (peg.1367) or (peg.2190).
- L-Aspartate [extracellular] ⇌ L-Aspartate [perisplam]. L-aspartate transport via diffusion (extracellular to periplasm), encoded by (peg.236) or (peg.914) or (peg.1367) or (peg.2190).
Subsystem: C4 photosynthetic carbon assimilation cycle, NAD-ME type

- H2O + NADP + Propanal → NADPH + 2 H+ + Propionate in the cytosol. aldehyde dehydrogenase (propanal, NADP), encoded by peg.3522.
Subsystem: isopropylamine degradation

- H+ + L-2-Amino-acetoacetate → CO2 + Aminoacetone in the cytosol. L-2-amino-3-oxobutanoate decarboxylation (spontaneous), spontaneous (no gene).
Subsystem: aminopropanol phosphate biosynthesis II

- L-Ascorbate [perisplam] + Phosphoenolpyruvate [cytosol] → Pyruvate [cytosol] + L-Ascorbate 6-phosphate [cytosol]. L-ascorbate transport via PEP:Pyr PTS (periplasm), encoded by peg.2383 and peg.2384 and peg.4105 and peg.4104 and peg.4103.
Subsystem: L-ascorbate degradation I (bacterial, anaerobic)

- H2O [cytosol] + ATP [cytosol] + Arsenite [cytosol] → ADP [cytosol] + Phosphate [cytosol] + H+ [cytosol] + Arsenite [perisplam]. arsenite efflux via ATP hydrolysis (periplasm) (EC 3.6.3.16, 7.3.2.h), encoded by peg.3435.
Subsystem: arsenate detoxification IV (mycothiol)

- Arsenite [extracellular] ⇌ Arsenite [perisplam]. arsenite transport via diffusion (extracellular to periplasm), encoded by (peg.236) or (peg.914) or (peg.1367) or (peg.2190).
Subsystem: arsenic detoxification (mammals)

- L-Aspartate + H+ → CO2 + beta-Alanine in the cytosol. L-Aspartate 1-carboxy-lyase (EC 4.1.1.11), encoded by peg.131.
- ATP + beta-Alanine + Pantoate → PPi + AMP + PAN in the cytosol. (R)-Pantoate:beta-alanine ligase (AMP-forming) (EC 6.3.2.1), encoded by peg.133.
Subsystem: beta-Alanine metabolism

- L-Aspartate + Fumarate → Succinate + H+ + Iminoaspartate in the cytosol. L-aspartate oxidase (EC 1.4.3.16), encoded by peg.2545.
Subsystem: NAD de novo biosynthesis IV (anaerobic)

- ADP [cytosol] + Phosphate [cytosol] + 4 H+ [perisplam] ⇌ H2O [cytosol] + ATP [cytosol] + 3 H+ [cytosol]. ATP synthase (four protons for one ATP) (periplasm) (EC 3.6.3.14), encoded by (peg.3673 and peg.3674 and peg.3675 and peg.3668 and peg.3669 and peg.3670 and peg.3671 and peg.3672) or (peg.3673 and peg.3674 and peg.3675 and peg.3668 and peg.3669 and peg.3670 and peg.3671 and peg.3672 and peg.3676).
Subsystem: ATP biosynthesis

- Acetyl-CoA + Butyrate → Acetate + Butyryl-CoA in the cytosol. Butanoyl-CoA:acetate CoA-transferase (EC 2.8.3.8), encoded by peg.2196 and peg.2197.
- NAD + D-Malate → NADH + CO2 + Pyruvate in the cytosol. (R)-Malate:NAD+ oxidoreductase (decarboxylating) (EC 1.1.1.83), encoded by peg.1783.
Subsystem: Butanoate metabolism

- Choline [extracellular] ⇌ Choline [perisplam]. choline transport via diffusion (extracellular to periplasm), encoded by (peg.236) or (peg.914) or (peg.1367) or (peg.2190).
Subsystem: type IV lipoteichoic acid biosynthesis (S. pneumoniae)

- Phosphoenolpyruvate + Glycerone → Pyruvate + Glycerone-phosphate in the cytosol. Phosphoenolpyruvate:glycerone phosphotransferase (EC 2.7.1.121), encoded by peg.1186 and peg.1185 and peg.1184 and peg.2383 and peg.2384.
Subsystem: glycerol degradation V

- H2O + Isochorismate → Pyruvate + 2,3-Dihydro-2,3-dihydroxybenzoate_C7H7O4 in the cytosol. Isochorismate pyruvate-hydrolase (EC 3.3.2.1), encoded by peg.595.
- NAD + 2,3-Dihydro-2,3-dihydroxybenzoate_C7H7O4 ⇌ NADH + H+ + 2,3-Dihydroxybenzoate in the cytosol. 2,3-dihydro-2,3-dihydroxybenzoate:NAD+ oxidoreductase (EC 1.3.1.28), encoded by peg.596.
Subsystem: Biosynthesis of siderophore group nonribosomal peptides

- Pyruvate + L-Aspartate4-semialdehyde → 2 H2O + H+ + Dihydrodipicolinate in the cytosol. L-Aspartate-4-semialdehyde hydro-lyase (adding pyruvate and (EC 4.2.1.52), encoded by peg.2447.
Subsystem: L-lysine biosynthesis I

- S-Dihydroorotate + Ubiquinone-8 → Orotate + Ubiquinol-8 in the cytosol. dihydoorotic acid dehydrogenase (quinone8) (EC 1.3.3.1), encoded by peg.930.
Subsystem: superpathway of histidine, purine, and pyrimidine biosynthesis

- 7,8-Dihydroneopterin 3'-triphosphate ⇌ dihydromonapterin-triphosphate in the cytosol. dihydroneopterin triphosphate 2'-epimerase (EC 5.-.-.-, 5.1.99.7), encoded by peg.2277.
Subsystem: tetrahydromonapterin biosynthesis

- NADPH + H+ + 2,5-diketo-D-gluconate → NADP + 5-Dehydrogluconate in the cytosol. 2,5-diketo-D-gluconate reductase (NADPH) (EC 1.1.1.-, 1.1.1.215), encoded by peg.3485.
Subsystem: ketogluconate metabolism

- NADH + H+ + (2E)-Hexadecenoyl-[acp] → NAD + Palmitoyl-ACP in the cytosol. enoyl-[acyl-carrier-protein] reductase (NADH) (n-C16:0) (EC 1.3.1.9), encoded by peg.1276.
- H2O + Palmitoyl-ACP → H+ + Palmitate + ACP in the cytosol. fatty-acyl-ACP hydrolase (EC 3.1.2.14), encoded by peg.401.
Subsystem: superpathway of fatty acid biosynthesis II (plant)

- NADPH + H+ + (2E)-Hexadecenoyl-[acp] → NADP + Palmitoyl-ACP in the cytosol. enoyl-[acyl-carrier-protein] reductase (NADPH) (n-C16:0) (EC 1.3.1.10), encoded by peg.1276.
Subsystem: palmitate biosynthesis I (animals and fungi)

- H2O + Lauroyl-CoA → CoA + H+ + ddca in the cytosol. fatty-acid-CoA thioesterase (dodecanoate) (EC 3.1.2.2), encoded by peg.449.
Subsystem: sporopollenin precursors biosynthesis

- H2O + strcoa → CoA + H+ + ocdca in the cytosol. fatty-acid-CoA thioesterase (octadecanoate) (EC 3.1.2.2), encoded by peg.449.
Subsystem: Biosynthesis of unsaturated fatty acids

- Formate + H+ → CO2 + H2 in the cytosol. Formate-hydrogen lyase, encoded by (peg.3989 and peg.2450 and peg.2451 and peg.2452 and peg.2453 and peg.2454 and peg.2455 and peg.2456 and peg.2457 and peg.2458 and peg.2459) or (peg.3989 and peg.2674 and peg.2675 and peg.2676 and peg.2677 and peg.2678 and peg.2679).
Subsystem: mixed acid fermentation

- NADH + FMN + H+ → NAD + flavin_mononucleotide reduced_C17H22N4O9P in the cytosol. FMNH2:NAD+ oxidoreductase (EC 1.5.1.29), encoded by (peg.922) or (peg.3770).
- NADPH + FMN + H+ → NADP + flavin_mononucleotide reduced_C17H22N4O9P in the cytosol. FMNH2:NADP+ oxidoreductase (EC 1.5.1.29), encoded by (peg.922) or (peg.2719 and peg.2720) or (peg.3770).
Subsystem: Butirosin and neomycin biosynthesis

- psicoselysine ⇌ fructoselysine in the cytosol. fructoselysine 3-epimerase (EC 5.1.3.41), encoded by frlC.
Subsystem: fructoselysine and psicoselysine degradation

- H2O + Glucose-1-phosphate → Phosphate + D-Glucose + H+ in the cytosol. D-Glucose-1-phosphate phosphohydrolase (EC 3.1.3.10), encoded by peg.989.
Subsystem: glucose and glucose-1-phosphate degradation

- Glycerol-3-phosphate + Ubiquinone-8 → Glycerone-phosphate + Ubiquinol-8 in the cytosol. glycerol-3-phosphate dehydrogenase (ubiquinone-8) (EC 1.1.99.5), encoded by (peg.2214 and peg.2215 and peg.2216) or (peg.3360).
- Glycerol-3-phosphate + 2-Demethylmenaquinone 8 → Glycerone-phosphate + 2-Demethylmenaquinol 8 in the cytosol. glycerol-3-phosphate dehydrogenase (demethylmenaquinone-8) (EC 1.1.99.5), encoded by peg.2214 and peg.2215 and peg.2216.
Subsystem: glycerol-3-phosphate to cytochrome bo oxidase electron transfer

- NADP + D-glucose-6-phosphate ⇌ NADPH + H+ + 6-phospho-D-glucono-1-5-lactone in the cytosol. D-Glucose-6-phosphate:NADP+ 1-oxoreductase (EC 1.1.1.49), encoded by peg.1836.
Subsystem: pentose phosphate pathway (oxidative branch) I

- H2O + D-glucose-6-phosphate → Phosphate + D-Glucose + H+ in the cytosol. D-Glucose-6-phosphate phosphohydrolase (EC 3.1.3.9), encoded by peg.808.
Subsystem: gluconeogenesis III

- NAD + L-Galactonate → NADH + H+ + D-Tagaturonate in the cytosol. L-galactonate oxidoreductase (EC 1.1.1.414), encoded by peg.4269.
Subsystem: L-galactonate degradation

- ATP + Formate + GAR → ADP + Phosphate + H+ + N-Formyl-GAR in the cytosol. glycinamide ribonucleotide transformylase (EC 2.1.2.-), encoded by peg.1833.
Subsystem: superpathway of purine nucleotides de novo biosynthesis II

- gamma-butyrobetaine_C7H15NO2 [extracellular] ⇌ gamma-butyrobetaine_C7H15NO2 [perisplam]. gamma-butyrobetaine transport via diffusion (extracellular to periplasm), encoded by (peg.236) or (peg.914) or (peg.1367) or (peg.2190).
Subsystem: gamma-butyrobetaine degradation I

- ATP + GDP → AMP + Guanosine 3',5'-bis(diphosphate) in the cytosol. GDP diphosphokinase (EC 2.7.6.5), encoded by (peg.2740) or (peg.3586).
Subsystem: ppGpp biosynthesis

- H2O + O2 + gamma-glutamyl-putrescine → NH3 + H2O2 + gamma-glutamyl-gamma-butyraldehyde in the cytosol. gamma glutamyl putrescine oxidase, encoded by peg.1289.
Subsystem: superpathway of L-arginine, putrescine, and 4-aminobutanoate degradation

- D-Glucose [perisplam] + H+ [perisplam] → D-Glucose [cytosol] + H+ [cytosol]. D-glucose transport in via proton symport (periplasm), encoded by peg.2894.
Subsystem: 1,3-propanediol biosynthesis (engineered)

- Glycerol [extracellular] ⇌ Glycerol [perisplam]. glycerol transport via diffusion (extracellular to periplasm), encoded by (peg.236) or (peg.914) or (peg.1367) or (peg.2190).
- Glycerol [cytosol] ⇌ Glycerol [perisplam]. glycerol transport via channel (periplasm), encoded by (peg.3846) or (spontaneous).
Subsystem: glycerol degradation I

- Homocysteine + S-Methyl-L-methionine → 2 L-Methionine + H+ in the cytosol. Homocysteine Methyltransferase (EC 2.1.1.10), encoded by peg.256.
Subsystem: L-methionine salvage from L-homocysteine

- kdo2-lipid a + ADP-L-glycero-D-manno-heptose → ADP + heptosyl-kdo2-lipidA in the cytosol. heptosyltransferase I (LPS core synthesis) (EC 2.4.1.-), encoded by peg.3557.
- ADP-L-glycero-D-manno-heptose + heptosyl-kdo2-lipidA → ADP + heptosyl-heptosyl-kdo2-lipidA in the cytosol. heptosyltransferase II (LPS core synthesis) (EC 2.4.1.-), encoded by peg.3556.
Subsystem: Lipid A-core biosynthesis (E. coli K-12)

- Isethionate [extracellular] ⇌ Isethionate [perisplam]. isethionate transport via diffusion (extracellular to periplasm), encoded by (peg.236) or (peg.914) or (peg.1367) or (peg.2190).
Subsystem: sulfoquinovose degradation V

- NADPH + H+ + 2-Aceto-2-hydroxybutanoate ⇌ NADP + 2,3-Dihydroxy-3-methylvalerate in the cytosol. ketol-acid reductoisomerase (2-Acetolactate) (EC 1.1.1.86), encoded by peg.3704.
Subsystem: superpathway of branched chain amino acid biosynthesis

- NAD + (R)-1,2-Propanediol ⇌ NADH + H+ + D-Lactaldehyde in the cytosol. (R)-Propane-1,2-diol:NAD+ oxidoreductase (EC 1.1.1.77), encoded by unknown gene.
Subsystem: methylglyoxal degradation VI

- D-Lactate + Ubiquinone-8 → Pyruvate + Ubiquinol-8 in the cytosol. D-lactate dehydrogenase (EC 1.1.2.4), encoded by peg.2107.
Subsystem: superpathway of methylglyoxal degradation

- L-Lysine + H+ → CO2 + Cadaverine in the cytosol. L-Lysine carboxy-lyase (EC 4.1.1.18), encoded by (peg.186) or (peg.4043).
Subsystem: Lysine degradation

- H+ + Malonyl-acyl-carrierprotein- → CO2 + Acetyl-ACP in the cytosol. Malonyl-ACP decarboxylase (EC 2.3.1.-, 2.3.1.41, 4.1.1.-), encoded by peg.2297.
Subsystem: superpathway of fatty acid biosynthesis initiation (E. coli)

- L-Malate [extracellular] ⇌ L-Malate [perisplam]. Malate transport via diffusion (extracellular to periplasm), encoded by (peg.236) or (peg.914) or (peg.1367) or (peg.2190).
- Pyruvate [extracellular] ⇌ Pyruvate [perisplam]. pyruvate transport via diffusion (extracellular to periplasm), encoded by (peg.236) or (peg.914) or (peg.1367) or (peg.2190).
Subsystem: C4 photosynthetic carbon assimilation cycle, NADP-ME type

- H2O + 2(alpha-D-Mannosyl-6-phosphate)-D-glycerate → Glycerate + D-mannose-6-phosphate in the cytosol. 2-O-alpha-mannosyl-6-phosphate-D-glycerate hydrolase (EC 3.2.1.170), encoded by peg.724.
Subsystem: 2-O-alpha-mannosyl-D-glycerate degradation

- HCN + Mercaptopyruvate → Pyruvate + H+ + Thiocyanate in the cytosol. 3-mercaptopyruvate:cyanide sulfurtransferase (EC 2.8.1.2), encoded by peg.2491.
Subsystem: L-cysteine degradation III

- L-Malate + Ubiquinone-8 → Oxaloacetate + Ubiquinol-8 in the cytosol. Malate dehydrogenase (ubiquinone 8 as acceptor) (EC 1.1.99.16), encoded by peg.2184.
Subsystem: TCA cycle VII (acetate-producers)

- H2O + Inositol 1-phosphate → Phosphate + H+ + L-Inositol in the cytosol. myo-Inositol 1-phosphate phosphahydrolase (EC 3.1.3.25), encoded by peg.2503.
Subsystem: Inositol phosphate metabolism

- H2O [cytosol] + ATP [cytosol] + Molybdate [perisplam] → ADP [cytosol] + Phosphate [cytosol] + H+ [cytosol] + Molybdate [cytosol]. molybdate transport via ABC system (periplasm) (EC 3.6.3.29, 3.A.1.8.-), encoded by (peg.749 and peg.750 and peg.751) or (peg.2390 and peg.2392 and cysW and peg.3836) or (peg.2390 and peg.2393 and peg.2392 and cysW).
Subsystem: molybdenum cofactor biosynthesis

- NADH + H+ + Ubiquinone-8 → NAD + Ubiquinol-8 in the cytosol. NADH dehydrogenase (ubiquinone-8 ) (EC 1.6.5.3), encoded by peg.1094.
- Succinate + Ubiquinone-8 → Fumarate + Ubiquinol-8 in the cytosol. succinate dehydrogenase (irreversible) (EC 1.3.99.1), encoded by peg.713 and peg.714 and peg.715 and peg.716.
Subsystem: aerobic respiration I (cytochrome c)

- Nitrite [cytosol] + Nitrate [perisplam] → Nitrite [perisplam] + Nitrate [cytosol]. nitrate transport in via nitrite antiport (periplasm), encoded by (peg.1212) or (peg.1455).
Subsystem: nitrate reduction I (denitrification)

- NAD + CoA + Pyruvate → NADH + CO2 + Acetyl-CoA in the cytosol. pyruvate:NAD+ 2-oxidoreductase (CoA-acetylating) (EC 1.2.4.1), encoded by peg.114 and peg.115 and peg.116.
Subsystem: pyruvate fermentation to acetate and lactate I

- H2O + Pyruvate + Ubiquinone-8 → CO2 + Acetate + Ubiquinol-8 in the cytosol. pyruvate oxidase (EC 1.2.2.2), encoded by peg.857.
Subsystem: pyruvate to cytochrome bo oxidase electron transfer

- H2O + PPi → 2 Phosphate + 2 H+ in the cytosol. Pyrophosphate phosphohydrolase (EC 3.6.1.1), encoded by (peg.4136) or (peg.2471) or (peg.2700).
Subsystem: (aminomethyl)phosphonate degradation

- Succinate + Propionyl-CoA → Succinyl-CoA + Propionate in the cytosol. Propanoyl-CoA: succinate CoA-transferase (EC 2.8.3.-), encoded by peg.2871.
Subsystem: pyruvate fermentation to propanoate I

- S-Ribosylhomocysteine → Homocysteine + 4-5-dihydroxy-2-3-pentanedione in the cytosol. S-(5-deoxy-D-ribos-5-yl)-L-homocysteine homocysteine-lyase (EC 4.4.1.21), encoded by peg.2646.
Subsystem: S-adenosyl-L-methionine cycle I

- H2O + ATP + Selenide → Phosphate + AMP + 2 H+ + Selenophosphate in the cytosol. ATP:selenide, water phosphotransferase (EC 2.7.9.3), encoded by peg.1747.
- 2 H+ + Selenophosphate + L-Seryl-tRNA(Sec) → Phosphate + L-Selenocysteinyl-tRNA(Sec) in the cytosol. selenocysteine synthase (EC 2.9.1.1), encoded by peg.3525.
Subsystem: Selenocompound metabolism

- Acetyl-CoA + Spermidine → CoA + H+ + N1-Acetylspermidine in the cytosol. Spermidine acetyltransferase (EC 2.3.1.57), encoded by peg.1570.
Subsystem: spermine and spermidine degradation I

- 2 O2- → O2 + H2O2 in the cytosol. Superoxide:superoxide oxidoreductase (EC 1.15.1.1), encoded by (peg.3829) or (peg.1642).
- 2 O2- → O2 + H2O2 in the cytosol. Superoxide:superoxide oxidoreductase (EC 1.15.1.1), encoded by (peg.3829) or (peg.1642).
Subsystem: superoxide radicals degradation

- D-fructose-6-phosphate + Glyceraldehyde3-phosphate ⇌ D-Xylulose5-phosphate + D-Erythrose4-phosphate in the cytosol. D-Fructose 6-phosphate:D-glyceraldehyde-3-phosphate glycolaldehyde (EC 2.2.1.1), encoded by (peg.2886) or (peg.2433).
Subsystem: Carbon fixation in photosynthetic organisms

- ATP + Dephospho-CoA → Adenine + 2'-(5''-triphosphoribosyl)-3'-dephospho-CoA in the cytosol. triphosphoribosyl-dephospho-CoA synthase (EC 2.4.2.52, 2.7.8.25), encoded by peg.614.
Subsystem: citrate lyase activation

- UDP-glucose + D-glucose-6-phosphate → UDP + Trehalose 6-phosphate in the cytosol. UDPglucose:D-glucose-6-phosphate 1-alpha-D-glucosyltransferase (EC 2.4.1.15), encoded by peg.1880.
Subsystem: trehalose biosynthesis I

- H2O + L-Tryptophan ⇌ NH3 + Pyruvate + indol in the cytosol. L-Tryotophan indole-lyase (deaminating) (EC 4.1.99.1), encoded by peg.3645.
Subsystem: Tryptophan metabolism

- H2O [cytosol] + ATP [cytosol] + tungstate [perisplam] → ADP [cytosol] + Phosphate [cytosol] + H+ [cytosol] + tungstate [cytosol]. tungstate transport via ABC system (periplasm) (EC 7.3.2.g), encoded by peg.749 and peg.750 and peg.751.
Subsystem: bis(tungstenpterin) cofactor biosynthesis